Generated by homology with MetaCyc database (JunGeng/Microbiota-D3): inosine-5'-phosphate biosynthesis I
Organism: Fusobacterium periodonticum
4 reactions and 3 genes.

reaction | equation | compartment | EC | gene rule | PMID
inosine monophosphate cyclohydrolase;IMP cyclohydrolase | IMP + H2O ⇌ 5-formamido-1-(5-phospho-D-ribosyl)-imidazole-4-carboxamide | system | 3.5.4.10 | WP_008793585.1 | -
phosphoribosylaminoimidazolecarboxamide formyltransferase;AICAR transformylase;aminoimidazole carboxamide ribonucleotide formyltransferase | 5-amino-1-(5-phospho-D-ribosyl)imidazole-4-carboxamide + FORMYL-THF-GLU-N ⇌ 5-formamido-1-(5-phospho-D-ribosyl)-imidazole-4-carboxamide + H4PteGlun | system | 2.1.2.3 | WP_008793585.1 | -
phosphoribosylaminoimidazole-succinocarboxamide synthase;phosphoribosylamidoimidazole-succinocarboxamide synthetase | ATP + L-aspartate + 5-amino-1-(5-phospho-D-ribosyl)imidazole-4-carboxylate → ADP + 5'-phosphoribosyl-4-(N-succinocarboxamide)-5-aminoimidazole + H+ + phosphate | system | 6.3.2.6 | WP_008793589.1 | -
adenylosuccinate lyase;SAICAR lyase;5'-phosphoribosyl-4-(N-succinocarboxamide)-5-aminoimidazole lyase | 5'-phosphoribosyl-4-(N-succinocarboxamide)-5-aminoimidazole ⇌ 5-amino-1-(5-phospho-D-ribosyl)imidazole-4-carboxamide + fumarate | system | 4.3.2.2 | WP_008794335.1 | -